One subsystem of 103817.8 (emmamglass/ProbioticsAndWomensHealth), a genome-scale metabolic model of Janibacter terrae: 15 reactions and 27 genes.
The model file names no subsystems; reactions are grouped by the subsystem or pathway that their identifiers have in BiGG, VMH, KEGG or MetaCyc, so a group may be only a fragment of its pathway.
The model names genes by KEGG entries, such as cro:ROD_31641. These are probably homologs, not this organism's own genes.

- 4-Carboxy-4-hydroxy-2-oxoadipate ⇌ 4-Oxalomesaconate + H2O in the cytosol. 2-Hydroxy-4-oxobutane-1,2,4-tricarboxylate 2,3-hydro-lyase (EC 4.2.1.83), encoded by cro:ROD_31641 or aad:TC41_1507.
- 3-Hydroxypimelyl-CoA + NAD ⇌ 3-Ketopimelyl-CoA + NADH + H+ in the cytosol. 3-hydroxypimeloyl-CoA:NAD+ oxidoreductase (EC 1.1.1.259), encoded by pbor:BSF38_01979 or jte:ASJ30_00315.
- CoA + 3-Ketopimelyl-CoA ⇌ Acetyl-CoA + Glutaryl-CoA in the cytosol. dicarboxylate 3oxoacyl-coa thiolase (c7:0) (EC 2.3.1.-), encoded by jte:ASJ30_13460 or jte:ASJ30_06945.
- Hexahydrobenzoic acid + ATP + CoA → Cyclohexane-1-carboxyl-CoA + PPi + AMP + H+ in the cytosol. rxn03896 (EC 6.2.1.-), encoded by mid:MIP_02932 or gru:GCWB2_11645.
- Catechol + O2 → 2-Hydroxymuconic semialdehyde + H+ in the cytosol. Catechol:oxygen 2,3-oxidoreductase(decyclizing) (EC 1.13.11.2), encoded by jte:ASJ30_03820 or jte:ASJ30_00040 or jte:ASJ30_03825.
- 2-Hydroxymuconic semialdehyde + H2O → Formate + H+ + Oxopent-4-enoate in the cytosol. 2-Hydroxymuconate-Semialdehyde Formylhydrolase (EC 3.7.1.9), encoded by jte:ASJ30_00170.
- H2O + NAD + 2-Hydroxymuconic semialdehyde ⇌ 2-Hydroxymuconate + NADH + 2 H+ in the cytosol. 2-Hydroxymuconate semialdehyde:NAD+ 6-oxidoreductase (EC 1.2.1.32, 1.2.1.85), encoded by jte:ASJ30_00120.
- 2-Hydroxymuconate ⇌ 4-Oxalocrotonate in the cytosol. 4-oxalocrotonate tautomerase (EC 5.3.2.-, 5.3.2.6), encoded by jte:ASJ30_00115.
- 4-Oxalocrotonate + H+ → CO2 + Oxopent-4-enoate in the cytosol. 4-Oxalocrotonate carboxy-lyase (EC 4.1.1.77), encoded by jte:ASJ30_00110.
- 3-Sulfocatechol + H2O + O2 → 2-Hydroxymuconate + 2 H+ + Sulfite in the cytosol. 2,3-dihydroxybenzenesulfonate 2,3-dioxygenase (EC 1.13.11.2), encoded by jte:ASJ30_03820 or jte:ASJ30_00040 or jte:ASJ30_03825.
- NADPH + H+ + Acetoacetyl-CoA ⇌ NADP + (S)-3-Hydroxybutyryl-CoA in the cytosol. (S)-3-Hydroxybutanoyl-CoA:NADP+ oxidoreductase (EC 1.1.1.157), encoded by jte:ASJ30_11265 or jte:ASJ30_04315.
- 2-Hydroxycyclohexane-1-carboxyl-CoA + NAD → 2-Oxocyclohexane-1-carbonyl-CoA + NADH + H+ in the cytosol. rxn03864 (EC 1.1.1.-), encoded by psee:FRP1_16425.
- O2 + Protocatechuate → 3-Carboxy-cis,cis-muconate + 2 H+ in the cytosol. Protocatechuate:oxygen 3,4-oxidoreductase (decyclizing) (EC 1.13.11.3), encoded by rag:B739_1836.
- 4-Carboxymuconolactone + H+ → CO2 + 3-oxoadipate-enol-lactone in the cytosol. 4-Carboxymuconolactone carboxy-lyase (EC 4.1.1.44), encoded by mauu:NCTC10437_03921 or salf:SMD44_06950.
- 3-oxoadipate-enol-lactone + H2O ⇌ 3-Oxoadipate + H+ in the cytosol. 4-Carboxymethylbut-3-en-4-olide enol-lactonohydrolase (EC 3.1.1.24), encoded by ccup:BKK81_12315 or jte:ASJ30_03215 or psyc:DABAL43B_0909 or rlg:Rleg_5072 or pgv:SL003B_2714 or nio:NITINOP_0973 or salf:SMD44_06950.

Genes: cro:ROD_31641, aad:TC41_1507, ccup:BKK81_12315, jte:ASJ30_03215, psyc:DABAL43B_0909, rlg:Rleg_5072, pgv:SL003B_2714, nio:NITINOP_0973, salf:SMD44_06950, pbor:BSF38_01979, jte:ASJ30_00315, jte:ASJ30_00170, mid:MIP_02932, gru:GCWB2_11645, jte:ASJ30_03820, jte:ASJ30_00040, jte:ASJ30_03825, jte:ASJ30_11265, jte:ASJ30_04315, jte:ASJ30_00120, psee:FRP1_16425, rag:B739_1836, mauu:NCTC10437_03921, jte:ASJ30_00110, jte:ASJ30_13460, jte:ASJ30_06945, jte:ASJ30_00115

Subsystem: Benzoate degradation